Cofactor and Prosthetic Group Biosynthesis in an organism or community that the file does not name
Subsystem of SRR9220127.asm1 (Gibbons-Lab/2021_microbiome_course_data), a genome-scale metabolic model of an organism or community that the file does not name. It holds 160 reactions and 235 genes.
The model file names no subsystems; reactions are grouped by the subsystem or pathway that their identifiers have in BiGG, VMH, KEGG or MetaCyc, so a group may be only a fragment of its pathway.

- 4-aminobenzoyl-glutamate + H2O <-> 4-Aminobenzoate + L-Glutamate in the cytosol. P-aminobenzoyl-glutamate hydrolase, encoded by k141_445_11 and k141_445_12.
- 4-Aminobenzoate + 6-hydroxymethyl-dihydropterin pyrophosphate -> Dihydropteroate + Diphosphate in the cytosol. Dihydropteroate synthase (EC 2.5.1.15), encoded by k141_729_205.
- ATP + Dihydropteroate + L-Glutamate -> ADP + 7,8-Dihydrofolate + H+ + Phosphate in the cytosol. Dihydrofolate synthase (EC 6.3.2.12, 6.3.2.17), encoded by k141_648_64 or k141_695_38.
- 7,8-Dihydrofolate + H+ + Nicotinamide adenine dinucleotide phosphate - reduced <-> Nicotinamide adenine dinucleotide phosphate + 5,6,7,8-Tetrahydrofolate in the cytosol. Dihydrofolate reductase (EC 1.5.1.3), encoded by k141_137_88 or k141_156_11 or k141_156_12 or k141_538_94 or k141_682_166 or k141_729_205 or k141_77_9.
- ATP + L-Cysteine + L-Glutamate -> ADP + Gamma-L-Glutamyl-L-cysteine + H+ + Phosphate in the cytosol. Gamma-glutamylcysteine synthetase (EC 6.3.2.2), encoded by k141_682_34.
- ATP + Gamma-L-Glutamyl-L-cysteine + Glycine -> ADP + Reduced glutathione + H+ + Phosphate in the cytosol. Glutathione synthetase (EC 6.3.2.3), encoded by k141_876_24.
- Formaldehyde + Reduced glutathione <-> Hydroxymethylglutathione in the cytosol. Formaldehyde glutathione ligase (spontaneous) (EC 4.4.1.22), spontaneous (no gene).
- Hydroxymethylglutathione + Nicotinamide adenine dinucleotide <-> S-Formylglutathione + H+ + Nicotinamide adenine dinucleotide - reduced in the cytosol. Formaldehyde dehydrogenase (EC 1.1.1.284), encoded by k141_472_111.
- S-Formylglutathione + H2O -> Formate + Reduced glutathione + H+ in the cytosol. S-Formylglutathione hydralase (EC 3.1.2.12), encoded by k141_472_110 or k141_691_105.
- Oxidized glutathione + H+ + Nicotinamide adenine dinucleotide phosphate - reduced <-> 2 Reduced glutathione + Nicotinamide adenine dinucleotide phosphate in the cytosol. Glutathione oxidoreductase (EC 1.8.1.7), encoded by k141_160_17 or k141_375_4 or k141_689_30 or k141_702_74 or (k141_538_142 and k141_689_30).
- ATP + L-Glutamate + TRNA (Glu) -> AMP + L-Glutamyl-tRNA(Glu) + Diphosphate in the cytosol. Glutamyl-tRNA synthetase (EC 6.1.1.17, 6.1.1.24), encoded by k141_648_133 or k141_702_20.
- L-Glutamyl-tRNA(Glu) + H+ + Nicotinamide adenine dinucleotide phosphate - reduced -> L-Glutamate 1-semialdehyde + Nicotinamide adenine dinucleotide phosphate + TRNA (Glu) in the cytosol. Glutamyl-tRNA reductase (EC 1.2.1.70), encoded by k141_701_33.
- L-Glutamate 1-semialdehyde <-> 5-Amino-4-oxopentanoate in the cytosol. Glutamate-1-semialdehyde aminotransferase (EC 5.4.3.8), encoded by k141_710_15.
- 2 5-Amino-4-oxopentanoate -> 2 H2O + H+ + Porphobilinogen in the cytosol. Porphobilinogen synthase (EC 4.2.1.24), encoded by k141_472_121.
- H2O + 4 Porphobilinogen -> Hydroxymethylbilane + 4 Ammonium in the cytosol. Hydroxymethylbilane synthase (EC 2.5.1.61, 4.3.1.8), encoded by k141_418_38.
- Hydroxymethylbilane -> H2O + Uroporphyrinogen III in the cytosol. Uroporphyrinogen-III synthase (EC 4.2.1.75), encoded by k141_264_116 or k141_418_37.
- 2 S-Adenosyl-L-methionine + Uroporphyrinogen III -> 2 S-Adenosyl-L-homocysteine + Dihydrosirohydrochlorin + H+ in the cytosol. Uroporphyrinogen methyltransferase (EC 2.1.1.107), encoded by k141_264_116 or k141_418_36.
- Dihydrosirohydrochlorin + Nicotinamide adenine dinucleotide -> H+ + Nicotinamide adenine dinucleotide - reduced + Sirohydrochlorin in the cytosol. Sirohydrochlorin dehydrogenase (NAD) (EC 1.3.1.76), encoded by k141_264_116.
- Fe2+ + Sirohydrochlorin -> 3 H+ + Siroheme in the cytosol. Sirohydrochlorin ferrochelatase (EC 4.99.1.4), encoded by k141_264_116.
- 4 H+ + Uroporphyrinogen III -> 4 CO2 + Coproporphyrinogen III in the cytosol. Uroporphyrinogen decarboxylase (uroporphyrinogen III) (EC 4.1.1.37), encoded by k141_366_10.
- Coproporphyrinogen III + 2 H+ + O2 -> 2 CO2 + 2 H2O + Protoporphyrinogen IX in the cytosol. Coproporphyrinogen oxidase (O2 required) (EC 1.3.3.3), encoded by k141_173_2 or k141_648_165 or k141_876_16 or (k141_514_12 and k141_876_16).
- 1.5 O2 + Protoporphyrinogen IX -> 3 H2O + Protoporphyrin in the cytosol. Protoporphyrinogen oxidase (aerobic) (EC 1.3.3.4), encoded by k141_418_86 or k141_701_35.
- Fe2+ + Protoporphyrin -> 2 H+ + Protoheme in the cytosol. Ferrochelatase (EC 4.99.1.1), encoded by k141_104_24 or k141_648_160 or k141_774_25.
- Farnesyl diphosphate + H2O + Protoheme -> Heme O C49H56FeN4O5 + Diphosphate in the cytosol. Heme O synthase (EC 2.5.1.-), encoded by k141_774_72.
- 3 Fumarate + Protoporphyrinogen IX -> Protoporphyrin + 3 Succinate in the cytosol. Protoporphyrinogen oxidase (anaerobic) (EC 1.3.3.4), encoded by k141_418_86.
- 2 S-Adenosyl-L-methionine + Coproporphyrinogen III -> 2 CO2 + 2 5'-Deoxyadenosine + 2 L-Methionine + Protoporphyrinogen IX in the cytosol. Oxygen Independent coproporphyrinogen-III oxidase (EC 1.3.98.3, 1.3.99.22), encoded by k141_173_2 or k141_514_12 or k141_876_16.
- 5'-Deoxyadenosine + H2O -> 5'-deoxyribose + Adenine in the cytosol. 5'-deoxyadenosine nuclosidase, encoded by k141_710_20.
- L-Glutamate + 2-Oxo-3-hydroxy-4-phosphobutanoate <-> 2-Oxoglutarate + O-Phospho-4-hydroxy-L-threonine in the cytosol. O-Phospho-4-hydroxy-L-threonine:2-oxoglutarate aminotransferase (EC 2.6.1.52), encoded by k141_479_26.
- 2-Oxoglutarate + H+ + Thiamine diphosphate -> CO2 + Succinate semialdehyde-thiamin diphosphate anion in the cytosol. 2-oxoglutarate decarboxylase (EC 4.1.1.71), encoded by k141_648_16 or k141_696_1.
- Isochorismate + Succinate semialdehyde-thiamin diphosphate anion -> 2-Succinyl-6-hydroxy-2,4-cyclohexadiene-1-carboxylate + Pyruvate + Thiamine diphosphate in the cytosol. 2-succinyl-6-hydroxy-2,4-cyclohexadiene 1-carboxylate synthase, encoded by k141_648_16 or k141_696_1.
- 2-Succinyl-6-hydroxy-2,4-cyclohexadiene-1-carboxylate -> H2O + O-Succinylbenzoate in the cytosol. O-succinylbenzoate-CoA synthase (EC 4.2.1.113), encoded by k141_648_13.
- ATP + Coenzyme A + O-Succinylbenzoate -> AMP + Diphosphate + O-Succinylbenzoyl-CoA in the cytosol. O-succinylbenzoate-CoA ligase (EC 6.2.1.26), encoded by k141_364_4 or k141_648_12.
- H+ + O-Succinylbenzoyl-CoA -> 1,4-dihydroxy-2-napthoyl-CoA + H2O in the cytosol. 1,4-dihydroxy-2-napthoyl-CoA synthase, encoded by k141_490_2 or k141_648_14.
- 1,4-dihydroxy-2-napthoyl-CoA + H2O -> Coenzyme A + 1,4-Dihydroxy-2-naphthoate + H+ in the cytosol. 1,4-dihydroxy-2-napthoyl-CoA thioesterase, encoded by k141_455_42 or k141_538_174.
- 1,4-Dihydroxy-2-naphthoate + All-trans-Octaprenyl diphosphate -> 2-Demethylmenaquinone 8 + CO2 + H+ + Diphosphate in the cytosol. 1,4-dihydroxy-2-naphthoate octaprenyltransferase, encoded by k141_509_98.
- 2-Demethylmenaquinone 8 + S-Adenosyl-L-methionine -> S-Adenosyl-L-homocysteine + H+ + Menaquinone 8 in the cytosol. S-adenosylmethione:2-demethylmenaquinone methyltransferase, encoded by k141_418_71.
- L-Aspartate + Menaquinone 8 -> H+ + Iminoaspartate + Menaquinol 8 in the cytosol. L-aspartate oxidase, encoded by k141_741_33.
- Dihydroxyacetone phosphate + Iminoaspartate -> 2 H2O + Phosphate + Quinolinate in the cytosol. Quinolinate synthase (EC 2.5.1.72), encoded by k141_471_5 or k141_62_12.
- 2 H+ + 5-Phospho-alpha-D-ribose 1-diphosphate + Quinolinate -> CO2 + Nicotinate D-ribonucleotide + Diphosphate in the cytosol. Nicotinate-nucleotide diphosphorylase (carboxylating) (EC 2.4.2.19), encoded by k141_137_32 or k141_833_2.
- 1,4-Dihydroxy-2-naphthoate + H+ + All-trans-Octaprenyl diphosphate -> 2-Demethylmenaquinol 8 + CO2 + Diphosphate in the cytosol. 1,4-dihydroxy-2-naphthoate octaprenyltransferase (EC 2.5.1.74), encoded by k141_514_82 or k141_682_82.
- 2-Demethylmenaquinol 8 + S-Adenosyl-L-methionine -> S-Adenosyl-L-homocysteine + H+ + Menaquinol 8 in the cytosol. S-adenosylmethione:2-demthylmenaquinole methyltransferase (menaquinone 8) (EC 2.1.1.163), encoded by k141_250_28 or k141_418_71.
- O-Succinylbenzoyl-CoA -> Coenzyme A + 1,4-Dihydroxy-2-naphthoate in the cytosol. Naphthoate synthase (EC 4.1.3.36), encoded by k141_18_7 or k141_490_2 or k141_648_14.
- Glyceraldehyde 3-phosphate + H+ + Pyruvate -> CO2 + 1-deoxy-D-xylulose 5-phosphate in the cytosol. 1-deoxy-D-xylulose 5-phosphate synthase (EC 2.2.1.7), encoded by k141_400_3 or k141_774_80.
- 1-deoxy-D-xylulose 5-phosphate + H+ + Nicotinamide adenine dinucleotide phosphate - reduced -> 2-C-methyl-D-erythritol 4-phosphate + Nicotinamide adenine dinucleotide phosphate in the cytosol. 1-deoxy-D-xylulose reductoisomerase (EC 1.1.1.267), encoded by k141_415_1 or k141_710_32.
- 2-C-methyl-D-erythritol 4-phosphate + CTP + H+ -> 4-(cytidine 5'-diphospho)-2-C-methyl-D-erythritol + Diphosphate in the cytosol. 2-C-methyl-D-erythritol 4-phosphate cytidylyltransferase (EC 2.7.7.60), encoded by k141_682_89 or k141_682_90 or k141_851_1.
- 4-(cytidine 5'-diphospho)-2-C-methyl-D-erythritol + ATP -> 2-phospho-4-(cytidine 5'-diphospho)-2-C-methyl-D-erythritol + ADP + H+ in the cytosol. 4-(cytidine 5'-diphospho)-2-C-methyl-D-erythritol kinase (EC 2.7.1.148), encoded by k141_585_11 or k141_701_31.
- 2-phospho-4-(cytidine 5'-diphospho)-2-C-methyl-D-erythritol -> 2-C-methyl-D-erythritol 2,4-cyclodiphosphate + CMP in the cytosol. 2-C-methyl-D-erythritol 2,4-cyclodiphosphate synthase (EC 4.6.1.12), encoded by k141_381_3 or k141_682_89.
- 2-C-methyl-D-erythritol 2,4-cyclodiphosphate + Nicotinamide adenine dinucleotide - reduced -> 1-hydroxy-2-methyl-2-(E)-butenyl 4-diphosphate + H2O + Nicotinamide adenine dinucleotide in the cytosol. 2C-methyl-D-erythritol 2,4 cyclodiphosphate dehydratase, encoded by k141_648_240.
- 1-hydroxy-2-methyl-2-(E)-butenyl 4-diphosphate + H+ + Nicotinamide adenine dinucleotide - reduced -> Dimethylallyl diphosphate + H2O + Nicotinamide adenine dinucleotide in the cytosol. 1-hydroxy-2-methyl-2-(E)-butenyl 4-diphosphate reductase (dmpp) (EC 1.17.1.2), encoded by k141_137_108 or k141_199_2.
- Dimethylallyl diphosphate + Isopentenyl diphosphate -> Geranyl diphosphate + Diphosphate in the cytosol. Dimethylallyltranstransferase (EC 2.5.1.1), encoded by k141_156_22 or k141_729_215 or k141_774_79.
- Geranyl diphosphate + Isopentenyl diphosphate -> Farnesyl diphosphate + Diphosphate in the cytosol. Geranyltranstransferase (EC 2.5.1.10), encoded by k141_156_22 or k141_228_12 or k141_729_215 or k141_774_79.
- Farnesyl diphosphate + 5 Isopentenyl diphosphate -> All-trans-Octaprenyl diphosphate + 5 Diphosphate in the cytosol. Octaprenyl pyrophosphate synthase (EC 2.5.1.90), encoded by k141_729_215.
- 4-Hydroxybenzoate + All-trans-Octaprenyl diphosphate -> 3-Octaprenyl-4-hydroxybenzoate + Diphosphate in the cytosol. Hydroxybenzoate octaprenyltransferase (EC 2.5.1.39), encoded by k141_509_98.
- 3-Octaprenyl-4-hydroxybenzoate + H+ -> 2-Octaprenylphenol + CO2 in the cytosol. Octaprenyl-hydroxybenzoate decarboxylase (EC 4.1.1.98), encoded by k141_418_79 or k141_648_60 or k141_682_82 or (k141_418_79 and k141_648_60).
- 2-Octaprenylphenol + 0.5 O2 -> 2-Octaprenyl-6-hydroxyphenol in the cytosol. 2-Octaprenylphenol hydroxylase, encoded by k141_418_73.
- 2-Octaprenylphenol + H+ + Nicotinamide adenine dinucleotide phosphate - reduced + O2 -> 2-Octaprenyl-6-hydroxyphenol + H2O + Nicotinamide adenine dinucleotide phosphate in the cytosol. 2-Octaprenylphenol hydroxylase (NADPH), encoded by k141_337_69.
- Farnesyl diphosphate + 8 Isopentenyl diphosphate + H+ -> 8 Diphosphate + Undecaprenyl diphosphate in the cytosol. Undecaprenyl diphosphate synthase (EC 2.5.1.31), encoded by k141_228_12 or k141_710_33 or (k141_228_12 and k141_729_215).
- Isopentenyl diphosphate <-> Dimethylallyl diphosphate in the cytosol. Isopentenyl-diphosphate D-isomerase (EC 5.3.3.2), encoded by k141_160_12 or k141_337_53.
- 1-hydroxy-2-methyl-2-(E)-butenyl 4-diphosphate + H+ + Nicotinamide adenine dinucleotide - reduced -> H2O + Isopentenyl diphosphate + Nicotinamide adenine dinucleotide in the cytosol. 1-hydroxy-2-methyl-2-(E)-butenyl 4-diphosphate reductase (ipdp) (EC 1.17.1.2), encoded by k141_137_108 or k141_199_2.
- 1-deoxy-D-xylulose 5-phosphate + Nicotinamide adenine dinucleotide + O-Phospho-4-hydroxy-L-threonine -> CO2 + 2 H2O + H+ + Nicotinamide adenine dinucleotide - reduced + Pyridoxine 5'-phosphate + Phosphate in the cytosol. Pyridoxine 5'-phosphate synthase, encoded by k141_783_6 or (k141_137_84 and k141_741_23) or (k141_741_23 and k141_783_6).
- O2 + Pyridoxine 5'-phosphate -> Hydrogen peroxide + Pyridoxal 5'-phosphate in the cytosol. Pyridoxine 5'-phosphate oxidase (EC 1.4.3.5), encoded by k141_538_127 or k141_680_5.
- D-Alanine + Pyridoxal 5'-phosphate -> Pyridoxamine 5'-phosphate + Pyruvate in the cytosol. D-alanine transaminase, encoded by k141_479_60 or k141_741_10 or (k141_479_60 and k141_741_10).
- H2O + O2 + Pyridoxamine 5'-phosphate -> Hydrogen peroxide + Ammonium + Pyridoxal 5'-phosphate in the cytosol. Pyridoxamine 5'-phosphate oxidase (EC 1.4.3.5), encoded by k141_538_127 or k141_680_5.
- L-Alanine + Pyridoxal 5'-phosphate -> Pyridoxamine 5'-phosphate + Pyruvate in the cytosol. Alanine transaminase, encoded by k141_479_60 or k141_741_10 or (k141_479_60 and k141_741_10).
- H2O + Pyridoxal 5'-phosphate -> Phosphate + Pyridoxal in the cytosol. Pyridoxal 5-phosphate phosphatase (EC 3.1.3.74), encoded by k141_418_61 or k141_479_216 or k141_702_25 or k141_774_54.
- ATP + Pyridoxal -> ADP + H+ + Pyridoxal 5'-phosphate in the cytosol. Pyridoxal kinase (EC 2.7.1.35), encoded by k141_538_125 or k141_648_148.
- H2O + Pyridoxine 5'-phosphate -> Phosphate + Pyridoxine in the cytosol. Pyridoxine 5-phosphate phosphatase (EC 3.1.3.74), encoded by k141_479_216.
- ATP + Pyridoxine -> ADP + H+ + Pyridoxine 5'-phosphate in the cytosol. Pyridoxine kinase (EC 2.7.1.35), encoded by k141_113_5 or k141_538_125 or k141_648_148.
- ATP + L-Cysteine + 1-deoxy-D-xylulose 5-phosphate + L-Tyrosine -> 4-Hydroxy-benzyl alcohol + 4-Methyl-5-(2-phosphoethyl)-thiazole + L-Alanine + AMP + CO2 + H2O + H+ + Diphosphate in the cytosol. Thiazole phosphate synthesis, encoded by k141_366_17 or k141_457_6 or k141_55_5 or k141_645_4 or k141_648_256 or k141_774_84 or (k141_366_15 and k141_645_4) or (k141_366_15 and k141_648_256) or (k141_366_15 and k141_774_77) or (k141_55_5 and k141_645_4) or (k141_55_5 and k141_648_256) or (k141_475_1 and k141_648_256 and k141_774_77) or (k141_366_15 and k141_366_17 and k141_366_18 and k141_648_256 and k141_774_77) or (k141_366_15 and k141_366_17 and k141_366_18 and k141_774_76 and k141_774_77) or (k141_366_15 and k141_366_16 and k141_366_17 and k141_366_18 and k141_648_256 and k141_774_77).
- 2-Methyl-4-amino-5-hydroxymethylpyrimidine diphosphate + 4-Methyl-5-(2-phosphoethyl)-thiazole + H+ -> Diphosphate + Thiamin monophosphate in the cytosol. Thiamine-phosphate diphosphorylase (EC 2.5.1.3), encoded by k141_366_14 or k141_475_2 or k141_69_5.
- ATP + Thiamin monophosphate -> ADP + Thiamine diphosphate in the cytosol. Thiamine-phosphate kinase (EC 2.7.4.16), encoded by k141_774_77 or k141_774_84.
- H2O + Thiamine diphosphate -> H+ + Phosphate + Thiamin monophosphate in the cytosol. Thiamin pyrophosphatase (EC 3.6.1.-, 3.6.1.15), encoded by k141_671_21 or k141_876_17.
- L-Cysteine + Dethiobiotin <-> L-Alanine + Biotin + 2 H+ in the cytosol. Biotin synthase (ala-L producing), encoded by k141_93_2.
- Dethiobiotin + 2 Sulfur <-> Biotin + Hydrogen sulfide in the cytosol. Biotin synthase (EC 2.8.1.6), encoded by k141_457_5 or k141_479_207 or k141_93_2.
- 2-Oxoglutarate + H+ + Isochorismate -> 2-succinyl-5-enolpyruvyl-6-hydroxy-3-cyclohexene-1-carboxylate + CO2 in the cytosol. 2-succinyl-5-enolpyruvyl-6-hydroxy-3-cyclohexene-1-carboxylate synthase (EC 2.2.1.9), encoded by k141_648_16 or k141_696_1.
- 2-succinyl-5-enolpyruvyl-6-hydroxy-3-cyclohexene-1-carboxylate -> 2-Succinyl-6-hydroxy-2,4-cyclohexadiene-1-carboxylate + Pyruvate in the cytosol. 2-succinyl-6-hydroxy-2,4-cyclohexadiene 1-carboxylate synthase (EC 4.2.99.20), encoded by k141_648_15 or k141_648_16.
- H2O + O-Phospho-4-hydroxy-L-threonine -> 4-Hydroxy-L-threonine + Phosphate in the cytosol. 4-Hydroxy-L-threonine synthase (EC 4.2.3.1), encoded by k141_137_132 or k141_153_5.
- 4-Hydroxy-L-threonine + ATP -> ADP + H+ + O-Phospho-4-hydroxy-L-threonine in the cytosol. 4-Hydroxy-L-threonine kinase (EC 2.7.1), encoded by k141_137_133.
- Chorismate + L-Glutamine -> 4-amino-4-deoxychorismate + L-Glutamate in the cytosol. 4-amino-4-deoxychorismate synthase (EC 2.6.1.85), encoded by k141_264_124 or k141_654_88 or (k141_264_124 and k141_654_88).
- 4-amino-4-deoxychorismate -> 4-Aminobenzoate + H+ + Pyruvate in the cytosol. 4-aminobenzoate synthase (EC 4.1.3.38), encoded by k141_264_124 or k141_509_99 or k141_654_88 or k141_671_59 or k141_671_60.
- Adenosyl cobinamide + ATP -> Adenosyl cobinamide phosphate + ADP + H+ in the cytosol. Adenosyl cobinamide kinase (EC 2.7.1.156), encoded by k141_111_84 or k141_299_18 or k141_671_50.
- 5-amino-1-(5-phospho-D-ribosyl)imidazole + H2O + Nicotinamide adenine dinucleotide -> 4-Amino-2-methyl-5-phosphomethylpyrimidine + 2 Formate + 3 H+ + Nicotinamide adenine dinucleotide - reduced in the cytosol. 4-amino-2-methyl-5-phosphomethylpyrimidine synthetase, encoded by k141_366_13 or k141_55_1.
- 4-Amino-2-methyl-5-phosphomethylpyrimidine + ATP -> 2-Methyl-4-amino-5-hydroxymethylpyrimidine diphosphate + ADP in the cytosol. Phosphomethylpyrimidine kinase (EC 2.7.4.7), encoded by k141_113_5 or k141_691_38 or k141_69_5.
- 2-Methyl-4-amino-5-hydroxymethylpyrimidine diphosphate + H2O -> 4-Amino-2-methyl-5-phosphomethylpyrimidine + H+ + Phosphate in the cytosol. 2-Methyl-4-amino-5-hydroxymethylpyrimidine diphosphatase, encoded by k141_671_21 or k141_774_54.
- L-Aspartate + H+ -> Beta-Alanine + CO2 in the cytosol. Aspartate 1-decarboxylase (EC 4.1.1.11, 4.1.1.15), encoded by k141_137_10 or k141_398_14 or k141_456_23.
- Beta-Alanine + ATP + (R)-Pantoate -> AMP + H+ + (R)-Pantothenate + Diphosphate in the cytosol. Pantothenate synthase (EC 6.3.2.1), encoded by k141_137_7 or k141_398_15.
- ATP + (R)-Pantothenate -> D-4'-Phosphopantothenate + ADP + H+ in the cytosol. Pantothenate kinase (EC 2.7.1.33), encoded by k141_610_2.
- D-4'-Phosphopantothenate + CTP + L-Cysteine -> N-((R)-4-Phosphopantothenoyl)-L-cysteine + CMP + H+ + Diphosphate in the cytosol. Phosphopantothenate-cysteine ligase (EC 6.3.2.5), encoded by k141_160_43 or k141_314_5.
- N-((R)-4-Phosphopantothenoyl)-L-cysteine + H+ -> CO2 + Pantetheine 4'-phosphate in the cytosol. Phosphopantothenoylcysteine decarboxylase (EC 4.1.1.36), encoded by k141_160_43 or k141_314_5.
- ATP + H+ + Pantetheine 4'-phosphate -> Dephospho-CoA + Diphosphate in the cytosol. Pantetheine-phosphate adenylyltransferase (EC 2.7.7.3), encoded by k141_160_38.
- ATP + Dephospho-CoA -> ADP + Coenzyme A + H+ in the cytosol. Dephospho-CoA kinase (EC 2.7.1.24), encoded by k141_137_37 or k141_565_2.
- L-Aspartate + Ubiquinone-8 -> H+ + Iminoaspartate + Ubiquinol-8 in the cytosol. L-aspartate oxidase, encoded by k141_741_33.
- L-Aspartate + Fumarate -> H+ + Iminoaspartate + Succinate in the cytosol. L-aspartate oxidase (EC 1.5.99), encoded by k141_741_33 or k141_752_7.
- L-Aspartate + O2 -> Hydrogen peroxide + H+ + Iminoaspartate in the cytosol. L-aspartate oxidase (EC 1.4.3.16), encoded by k141_741_33.
- S-Adenosyl-L-methionine + Dethiobiotin + Sulfur -> Biotin + 5'-Deoxyadenosine + H+ + L-Methionine in the cytosol. Biotin synthase (EC 2.8.1.6), encoded by k141_479_207 or k141_93_2.
- Chorismate -> 4-Hydroxybenzoate + Pyruvate in the cytosol. Chorismate pyruvate lyase (EC 4.1.3.40), encoded by k141_509_99 or k141_671_60.
- ATP + Cob-I-yrinate-a-c-diamide + H+ <-> Adenosyl-cobyrinate-a-c-diamide + Inorganic triphosphate in the cytosol. Cob I yrinate a c diamide adenosyltransferase 1, encoded by k141_111_100 or k141_701_92.
- ATP + Cob-I-yrinate-a-c-diamide + H2O -> Adenosyl-cobyrinate-a-c-diamide + Phosphate + Diphosphate in the cytosol. Cob I yrinate a c diamide adenosyltransferase 2, encoded by k141_648_179.
- D-Ribulose 5-phosphate -> 3,4-dihydroxy-2-butanone 4-phosphate + Formate in the cytosol. 3,4-Dihydroxy-2-butanone-4-phosphate synthase (EC 4.1.99.12), encoded by k141_331_5 or k141_729_80.
- 4-(1-D-Ribitylamino)-5-aminouracil + 3,4-dihydroxy-2-butanone 4-phosphate -> 6,7-Dimethyl-8-(1-D-ribityl)lumazine + 2 H2O + Phosphate in the cytosol. Riboflavin synthase (EC 2.5.1.78, 2.5.1.9), encoded by k141_364_2 or k141_538_152 or k141_731_1 or k141_774_86 or (k141_364_2 and k141_774_86).
- 2 6,7-Dimethyl-8-(1-D-ribityl)lumazine -> 4-(1-D-Ribitylamino)-5-aminouracil + Riboflavin C17H20N4O6 in the cytosol. Riboflavin synthase (EC 2.5.1.9), encoded by k141_364_2 or k141_538_152 or k141_774_86 or (k141_364_2 and k141_774_86).
- H+ + Nicotinamide adenine dinucleotide phosphate - reduced + Riboflavin C17H20N4O6 -> Nicotinamide adenine dinucleotide phosphate + Reduced riboflavin in the cytosol. Flavin reductase (EC 1.5.1.30, 1.5.1.41), encoded by k141_418_80 or (k141_682_107 and k141_682_108).
- H+ + Nicotinamide adenine dinucleotide - reduced + Riboflavin C17H20N4O6 -> Nicotinamide adenine dinucleotide + Reduced riboflavin in the cytosol. Flavin reductase (NAD) (EC 1.5.1.36, 1.5.1.41), encoded by k141_418_80 or k141_472_46.
- ATP + Riboflavin C17H20N4O6 -> ADP + FMN C17H19N4O9P + H+ in the cytosol. Riboflavin kinase (EC 2.7.1.26), encoded by k141_137_112 or k141_99_3.
- ATP + FMN C17H19N4O9P + H+ -> Flavin adenine dinucleotide oxidized + Diphosphate in the cytosol. FMN adenylyltransferase (EC 2.7.7.2), encoded by k141_137_112 or k141_99_3.
- FMN C17H19N4O9P + H+ + Nicotinamide adenine dinucleotide - reduced -> Reduced FMN + Nicotinamide adenine dinucleotide in the cytosol. FMN reductase (EC 1.5.1.-, 1.5.1.36, 1.5.1.39, 1.5.1.41, 1.5.1.42), encoded by k141_104_90 or k141_418_80 or k141_472_46 or k141_514_76.
- FMN C17H19N4O9P + H+ + Nicotinamide adenine dinucleotide phosphate - reduced -> Reduced FMN + Nicotinamide adenine dinucleotide phosphate in the cytosol. FMN reductase (EC 1.5.1.-, 1.5.1.38, 1.5.1.39), encoded by k141_104_90 or k141_418_80 or (k141_682_107 and k141_682_108).
- 2,3-dihydroxybenzoylserine + H2O -> 2,3-Dihydroxybenzoate + L-Serine in the cytosol. 2,3-dihydroxybenzoylserine hydrolase, no gene assigned.
- 2,3-Dihydro-2,3-dihydroxybenzoate + Nicotinamide adenine dinucleotide <-> 2,3-Dihydroxybenzoate + H+ + Nicotinamide adenine dinucleotide - reduced in the cytosol. 2,3-dihydro-2,3-dihydroxybenzoate dehydrogenase (EC 1.3.1.28), encoded by k141_702_85 or k141_77_9.
- 2,3-Dihydroxybenzoate + ATP + H+ -> (2,3-Dihydroxybenzoyl)adenylate + Diphosphate in the cytosol. 2,3-dihydroxybenzoate adenylate synthase (EC 2.7.7.58), encoded by k141_702_87.
- 3 (2,3-Dihydroxybenzoyl)adenylate + 3 L-seryl-AMP -> 6 AMP + Enterochelin + 10 H+ in the cytosol. Enterochelin synthase, encoded by k141_702_99.
- ATP + H+ + L-Serine <-> Diphosphate + L-seryl-AMP in the cytosol. (L-seryl)adenylate synthase, encoded by k141_702_95.
- Dihydromonapterin + H+ + Nicotinamide adenine dinucleotide phosphate - reduced -> Nicotinamide adenine dinucleotide phosphate + Tetrahydromonapterin in the cytosol. Dihydromonapterin reductase, encoded by k141_538_94.
- 2 S-Adenosyl-L-methionine + Dethiobiotin + Sulfur -> Biotin + 2 5'-Deoxyadenosine + 2 L-Methionine in the cytosol. DTBTST, encoded by k141_93_2.
- ATP + 1-deoxy-D-xylulose -> ADP + 1-deoxy-D-xylulose 5-phosphate + H+ in the cytosol. 1-Deoxy-D-xylulose kinase (EC 2.7.1), encoded by k141_80_32.
- D-Erythrose 4-phosphate + H2O + Nicotinamide adenine dinucleotide <-> 4-Phospho-D-erythronate + 2 H+ + Nicotinamide adenine dinucleotide - reduced in the cytosol. Erythrose 4-phosphate dehydrogenase (EC 1.2.1.72), encoded by k141_337_89 or k141_654_120.
- 4-Phospho-D-erythronate + Nicotinamide adenine dinucleotide <-> H+ + Nicotinamide adenine dinucleotide - reduced + 2-Oxo-3-hydroxy-4-phosphobutanoate in the cytosol. Erythronate 4-phosphate (4per) dehydrogenase (EC 1.1.1.290), encoded by k141_337_76 or k141_648_69.
- Flavin adenine dinucleotide oxidized + H+ + Nicotinamide adenine dinucleotide - reduced -> Flavin adenine dinucleotide reduced + Nicotinamide adenine dinucleotide in the cytosol. FAD reductase (EC 1.5.1.36, 1.5.1.37, 1.5.1.45), encoded by k141_418_80.
- Flavin adenine dinucleotide oxidized + H+ + Nicotinamide adenine dinucleotide phosphate - reduced -> Flavin adenine dinucleotide reduced + Nicotinamide adenine dinucleotide phosphate in the cytosol. FAD reductase (EC 1.5.1.30, 1.5.1.45), encoded by k141_682_107 and k141_682_108.
- ATP + GDP -> AMP + H+ + Guanosine 3',5'-bis(diphosphate) in the cytosol. GDP diphosphokinase (EC 2.7.6.5), encoded by k141_160_54 or k141_682_126.
- H2O + Guanosine 3',5'-bis(diphosphate) -> GDP + Diphosphate in the cytosol. Guanosine-3',5'-bis(diphosphate) 3'-diphosphatase (EC 3.1.7.2), encoded by k141_160_54 or k141_412_7 or k141_450_4.
- Reduced glutathione + H2O -> Cys Gly + L-Glutamate in the periplasm. Glutathione hydralase (periplasmic) (EC 3.4.19.13), encoded by k141_264_37.
- GTP + H2O -> 2-Amino-4-hydroxy-6-(erythro-1,2,3-trihydroxypropyl)dihydropteridine triphosphate + Formate + H+ in the cytosol. GTP cyclohydrolase I (EC 3.5.4.16), encoded by k141_407_8 or k141_691_104.
- 2-Amino-4-hydroxy-6-(erythro-1,2,3-trihydroxypropyl)dihydropteridine triphosphate + H2O -> Dihydroneopterin monophosphate + H+ + Diphosphate in the cytosol. Dihydroneopterin triphosphate pyrophosphatase (EC 3.6.1.67), encoded by k141_131_5 or k141_137_40 or k141_422_4 or k141_654_139 or k141_654_32 or k141_682_169.
- Dihydroneopterin monophosphate + H2O -> Dihydroneopterin + Phosphate in the cytosol. Dihydroneopterin monophosphate dephosphorylase (EC 3.6.1.-), encoded by k141_131_5 or k141_422_4 or k141_654_32 or k141_682_169 or k141_746_10.
- Dihydroneopterin <-> 6-hydroxymethyl dihydropterin + Glycolaldehyde in the cytosol. Dihydroneopterin aldolase reversible (EC 4.1.2.25), encoded by k141_517_3 or k141_729_91 or k141_765_7.
- 6-hydroxymethyl dihydropterin + ATP -> 6-hydroxymethyl-dihydropterin pyrophosphate + AMP + H+ in the cytosol. 6-hydroxymethyl-dihydropterin pyrophosphokinase (EC 2.7.6.3), encoded by k141_502_6 or k141_710_3 or k141_729_205.
- GTP + 3 H2O -> 2,5-Diamino-6-(ribosylamino)-4-(3H)-pyrimidinone 5'-phosphate + Formate + 2 H+ + Diphosphate in the cytosol. GTP cyclohydrolase II (25drapp) (EC 3.5.4.25), encoded by k141_331_5 or k141_445_65.
- 2,5-Diamino-6-(ribosylamino)-4-(3H)-pyrimidinone 5'-phosphate + H2O + H+ -> 5-Amino-6-(5'-phosphoribosylamino)uracil + Ammonium in the cytosol. Diaminohydroxyphosphoribosylaminopryrimidine deaminase (25drapp) (EC 3.5.4.26), encoded by k141_774_87.
- 5-Amino-6-(5'-phosphoribosylamino)uracil + H+ + Nicotinamide adenine dinucleotide phosphate - reduced -> 5-Amino-6-(5'-phosphoribitylamino)uracil + Nicotinamide adenine dinucleotide phosphate in the cytosol. 5-amino-6-(5-phosphoribosylamino)uracil reductase (EC 1.1.1.193), encoded by k141_228_10 or k141_774_87.
- 5-Amino-6-(5'-phosphoribitylamino)uracil + H2O -> 4-(1-D-Ribitylamino)-5-aminouracil + Phosphate in the cytosol. Pyrimidine phosphatase (EC 3.1.3.-, 3.1.3.104), encoded by k141_418_45 or k141_479_132 or k141_509_129 or (k141_364_2 and k141_774_86).
- ATP + GTP -> AMP + Guanosine 3'-diphosphate 5'-triphosphate + H+ in the cytosol. GTP diphosphokinase (EC 2.7.6.5), encoded by k141_160_54 or k141_682_126.
- Guanosine 3'-diphosphate 5'-triphosphate + H2O -> GTP + Diphosphate in the cytosol. Guanosine 3'-diphosphate 5'-triphosphate 3'-diphosphatase (EC 3.1.7.2), encoded by k141_160_54 or k141_412_7.
- Guanosine 3'-diphosphate 5'-triphosphate + H2O -> H+ + Phosphate + Guanosine 3',5'-bis(diphosphate) in the cytosol. Guanosine-5'-triphosphate,3'-diphosphate diphosphatase (EC 3.6.1.11, 3.6.1.40), encoded by k141_418_15 or k141_648_224.
- 4-Methyl-5-(2-hydroxyethyl)-thiazole + ATP -> 4-Methyl-5-(2-phosphoethyl)-thiazole + ADP + H+ in the cytosol. Hydroxyethylthiazole kinase (EC 2.7.1.50), encoded by k141_457_6 or k141_475_2 or k141_691_39 or k141_774_76.
- 4-Amino-5-hydroxymethyl-2-methylpyrimidine + ATP -> 4-Amino-2-methyl-5-phosphomethylpyrimidine + ADP + H+ in the cytosol. Hydroxymethylpyrimidine kinase (ATP) (EC 2.7.1.49), encoded by k141_538_125 or k141_648_143 or k141_648_148 or k141_691_38 or k141_69_5.
- Chorismate <-> Isochorismate in the cytosol. Isochorismate synthase (EC 5.4.4.2), encoded by k141_375_1 or k141_648_17 or k141_696_1 or k141_702_88.
- H2O + Isochorismate -> 2,3-Dihydro-2,3-dihydroxybenzoate + Pyruvate in the cytosol. Isochorismatase (EC 3.3.2.1), encoded by k141_702_86.
- ATP + Lipoate + H+ -> Lipoyl-AMP + Diphosphate in the cytosol. Lipoate-ATP adenylate transferase (EC 2.7.7.63, 6.3.1.20), encoded by k141_137_156.
- Lipoyl-AMP -> AMP + Lipoate (protein bound) in the cytosol. Lipoyl-adenylate protein ligase, encoded by k141_137_156.
- ATP + L-Threonine -> ADP + H+ + L-Threonine O-3-phosphate in the cytosol. L threonine kinase (EC 2.7.1.177), encoded by k141_137_154 or k141_592_23.
- H+ + L-Threonine O-3-phosphate -> D-1-Aminopropan-2-ol O-phosphate + CO2 in the cytosol. L threonine phosphate decarboxylase (EC 4.1.1.81), encoded by k141_203_4 or k141_485_25.
- 3-Methyl-2-oxobutanoate + H2O + 5,10-Methylenetetrahydrofolate -> 2-Dehydropantoate + 5,6,7,8-Tetrahydrofolate in the cytosol. 3-methyl-2-oxobutanoate hydroxymethyltransferase (EC 2.1.2.11), encoded by k141_137_6 or k141_66_3.
- 2-Dehydropantoate + H+ + Nicotinamide adenine dinucleotide phosphate - reduced -> Nicotinamide adenine dinucleotide phosphate + (R)-Pantoate in the cytosol. 2-dehydropantoate 2-reductase (EC 1.1.1.169), encoded by k141_250_12 or k141_418_11 or k141_774_75.
- H2O + Nicotinamide adenine dinucleotide -> AMP + 2 H+ + NMN in the cytosol. NAD diphosphatase (EC 3.6.1.22, 3.6.1.9), encoded by k141_366_11 or k141_398_11 or k141_648_141.
- ATP + H+ + NMN -> Nicotinamide adenine dinucleotide + Diphosphate in the cytosol. Nicotinamide-nucleotide adenylyltransferase (EC 2.7.7.1, 2.7.7.18), encoded by k141_137_152 or k141_408_3 or k141_702_43.
- H2O + NMN -> Ammonium + Nicotinate D-ribonucleotide in the cytosol. Nicotinamide-nucleotide amidase (EC 3.5.1.42), encoded by k141_682_41.
- H2O + NMN -> H+ + Nicotinamide + Alpha-D-Ribose 5-phosphate in the cytosol. NMN nucleosidase (EC 3.2.2.14), encoded by k141_702_38.
- H2O + Nicotinamide -> Nicotinate + Ammonium in the cytosol. Nicotinamidase (EC 3.5.1.19), encoded by k141_104_32 or k141_654_131.
- ATP + H2O + Nicotinate + 5-Phospho-alpha-D-ribose 1-diphosphate -> ADP + Nicotinate D-ribonucleotide + Phosphate + Diphosphate in the cytosol. Nicotinic acid mononucleotide pyrophosphorylase (EC 6.3.4.21), encoded by k141_479_2.
- ATP + Nicotinamide adenine dinucleotide -> ADP + H+ + Nicotinamide adenine dinucleotide phosphate in the cytosol. NAD kinase (EC 2.7.1.23), encoded by k141_51_21 or k141_831_10.
- ATP + Deamino-NAD+ + Ammonium -> AMP + H+ + Nicotinamide adenine dinucleotide + Diphosphate in the cytosol. NAD synthase (nh3) (EC 6.3.1.5, 6.3.5.1), encoded by k141_654_158 or k141_833_12.
- H2O + NMN -> Phosphate + N Ribosylnicotinamide in the extracellular space. Nmn hydrolysis (EC 3.1.3.-, 3.1.3.5), encoded by k141_682_109.
- ATP + Pyridoxamine -> ADP + H+ + Pyridoxamine 5'-phosphate in the cytosol. Pyridoxamine kinase (EC 2.7.1.35), encoded by k141_113_5 or k141_538_125 or k141_648_148.
- ATP + N Ribosylnicotinamide -> ADP + H+ + NMN in the cytosol. Ribosylnicotinamide kinase (EC 2.7.1.22), encoded by k141_137_152.
- ATP + Thiamin -> ADP + H+ + Thiamin monophosphate in the cytosol. Thiamine kinase (EC 2.7.1.89), encoded by k141_671_50.
- S-Adenosyl-L-methionine + Nicotinamide adenine dinucleotide phosphate - reduced + L-Tyrosine -> P-Cresol + 5'-Deoxyadenosine + Dehydroglycine + H+ + L-Methionine + Nicotinamide adenine dinucleotide phosphate in the cytosol. Tyrosine lyase (EC 4.1.99.19), encoded by k141_366_17.
- Flavin adenine dinucleotide reduced + 2 Iron (Fe3+) -> Flavin adenine dinucleotide oxidized + 2 Fe2+ + 2 H+ in the cytosol. Fe(III) reduction, encoded by k141_418_80.
- [3Fe-4S] damaged iron-sulfur cluster + Fe2+ -> [4Fe-4S] iron-sulfur cluster in the cytosol. Iron-sulfur cluster repair, encoded by k141_240_176 or k141_32_7.
- 2 [4Fe-4S] iron-sulfur cluster + 2 H+ + 2 Nitric oxide -> 2 [3Fe-4S] damaged iron-sulfur cluster + 2 Iron (Fe3+) + H2O + Nitrous oxide in the cytosol. Iron-sulfur cluster damage (nitrous oxide, spontaneous), spontaneous (no gene).